Biotin metabolism - Clostridium botulinum E3
KEGG pathway cbt00780
Organism: Clostridium botulinum E3 (Prokaryotes > Bacteria > Clostridia > Clostridium)
Projected from a reference pathway through KEGG orthologs, so not all of it need apply to this organism.
Class: Metabolism > Metabolism of cofactors and vitamins

Biotin (vitamin H or vitamin B7) is the essential cofactor of biotin-dependent carboxylases, such as pyruvate carboxylase and acetyl-CoA carboxylase. Mammals cannot synthesize biotin, while in bacteria, fungi, and plants it is synthesized from pimelate thioester through different pathways. In E. coli and many organisms, pimelate thioester is derived from malonyl-ACP. The pathway starts with the methylation to malonyl-ACP methyl ester, followed by the fatty acid chain elongation cycle to form pimeloyl-ACP methyl ester, which is then demethylated to form pimeloyl-ACP. Pimeloyl-ACP is converted to biotin through the final four steps in the biotin bicyclic ring assembly, which are conserved among biotin-producing organisms. In B. subtilis, biotin is derived from pimeloyl-ACP formed by oxidative cleavage of long-chain acyl-ACPs. Some bacteria synthesize biotin from pimeloyl-CoA derived from pimelate. Biotin is covalently attached to biotin-dependent carboxylase by biotin protein ligase, also known as holocarboxylase synthase in mammals, to form an active holocarboxylase. After degradation of the biotinylated carboxylase into biocytin, it is further degraded by biotinidase to release free biotin, which is recycled in holocarboxylase synthesis. Biotin is catabolized by beta-oxidation of the valeric acid side chain or oxidation of sulfur in the heterocyclic ring.

## Pimeloyl-ACP biosynthesis, BioC-BioH pathway, malonyl-ACP => pimeloyl-ACP (module M00572, partly present)
(1) Malonyl-[acyl-carrier protein] => Malonyl-[acp] methyl ester. Reaction R09543. No gene is listed for this step.
(2) Malonyl-[acp] methyl ester => 3-Ketoglutaryl-[acp] methyl ester. Malonyl-[acp] methyl ester + Malonyl-[acyl-carrier protein] <=> 3-Ketoglutaryl-[acp] methyl ester + CO2 + Acyl-carrier protein (R10115, EC 2.3.1.179). Catalysed by 3-oxoacyl-[acyl-carrier-protein] synthase II: fabF (CLH_1085).
(3) 3-Ketoglutaryl-[acp] methyl ester => 3-Hydroxyglutaryl-[acp] methyl ester. 3-Ketoglutaryl-[acp] methyl ester + NADPH + H+ <=> 3-Hydroxyglutaryl-[acp] methyl ester + NADP+ (R10116, EC 1.1.1.100). Catalysed by 3-oxoacyl-[acyl-carrier protein] reductase: CLH_1021, fabG (CLH_1084), CLH_1093.
(4) 3-Hydroxyglutaryl-[acp] methyl ester => Enoylglutaryl-[acp] methyl ester. 3-Hydroxyglutaryl-[acp] methyl ester <=> Enoylglutaryl-[acp] methyl ester + H2O (R10117, EC 4.2.1.59). Catalysed by 3-hydroxyacyl-[acyl-carrier-protein] dehydratase: fabZ (CLH_1087).
(5) Enoylglutaryl-[acp] methyl ester => Glutaryl-[acp] methyl ester. Reaction R10118. No gene is listed for this step.
(6) Glutaryl-[acp] methyl ester => 3-Ketopimeloyl-[acp] methyl ester. Glutaryl-[acp] methyl ester + Malonyl-[acyl-carrier protein] <=> 3-Ketopimeloyl-[acp] methyl ester + CO2 + Acyl-carrier protein (R10119, EC 2.3.1.179). Catalysed by 3-oxoacyl-[acyl-carrier-protein] synthase II: fabF.
(7) 3-Ketopimeloyl-[acp] methyl ester => 3-Hydroxypimeloyl-[acp] methyl ester. 3-Ketopimeloyl-[acp] methyl ester + NADPH + H+ <=> 3-Hydroxypimeloyl-[acp] methyl ester + NADP+ (R10120, EC 1.1.1.100). Catalysed by 3-oxoacyl-[acyl-carrier protein] reductase: CLH_1021, fabG, CLH_1093.
(8) 3-Hydroxypimeloyl-[acp] methyl ester => Enoylpimeloyl-[acp] methyl ester. 3-Hydroxypimeloyl-[acp] methyl ester <=> Enoylpimeloyl-[acp] methyl ester + H2O (R10121, EC 4.2.1.59). Catalysed by 3-hydroxyacyl-[acyl-carrier-protein] dehydratase: fabZ.
(9) Enoylpimeloyl-[acp] methyl ester => Pimeloyl-[acyl-carrier protein] methyl ester. Reaction R10122. No gene is listed for this step.
(10) Pimeloyl-[acyl-carrier protein] methyl ester => Pimeloyl-[acyl-carrier protein]. Reaction R09725. No gene is listed for this step.

## Further reactions
- 7,8-Diaminononanoate => Dethiobiotin. ATP + 7,8-Diaminononanoate + CO2 <=> ADP + Orthophosphate + Dethiobiotin (R03182, EC 6.3.3.3). Catalysed by dethiobiotin synthetase: bioD (CLH_0686).
- Dethiobiotin => Biotin. Dethiobiotin + Sulfur donor + 2 S-Adenosyl-L-methionine + 2 e- + 2 H+ <=> Biotin + 2 L-Methionine + 2 5'-Deoxyadenosine (R01078, EC 2.8.1.6). Catalysed by biotin synthase: CLH_0344, bioB (CLH_0685).
- 8-Amino-7-(carboxyamino)nonanoate => Dethiobiotin. 8-Amino-7-(carboxyamino)nonanoate + ATP <=> Dethiobiotin + ADP + Orthophosphate (R12934, EC 6.3.3.3). Catalysed by dethiobiotin synthetase: bioD.
- Biotin => Biotinyl-5'-AMP. ATP + Biotin <=> Diphosphate + Biotinyl-5'-AMP (R01074, EC 6.3.4.15). Catalysed by BirA family transcriptional regulator, biotin operon repressor / biotin---[acetyl-CoA-carboxylase] ligase: CLH_2333.
- Biotinyl-5'-AMP => Holo-[carboxylase]. Biotinyl-5'-AMP + Apo-[carboxylase] <=> AMP + Holo-[carboxylase] (R05145, EC 6.3.4.15). Catalysed by BirA family transcriptional regulator, biotin operon repressor / biotin---[acetyl-CoA-carboxylase] ligase: CLH_2333.
